A KEGG organism pathway
Organism: Psychrobacter sp. KH172YL61 (Prokaryotes > Bacteria > other Gammaproteobacteria > Psychrobacter)
The steps and any description are KEGG's general ones. This genome's genes are matched to them by orthology.

[Reactions]
D-Glucose 1-phosphate => UDP-glucose. UTP + D-Glucose 1-phosphate <=> Diphosphate + UDP-glucose (R00289, EC 2.7.7.9). Catalysed by UTP--glucose-1-phosphate uridylyltransferase: galU (PKHYL_01840).
D-Glucose 1-phosphate <=> D-Glucose 6-phosphate (R08639, EC 5.4.2.2). Catalysed by phosphomannomutase / phosphoglucomutase: algC (PKHYL_31150).
D-Glucose 6-phosphate <=> D-Fructose 6-phosphate (R00771, EC 5.3.1.9). Catalysed by glucose-6-phosphate isomerase: pgi (PKHYL_01850).

The pathway described above: Starch and sucrose metabolism - Psychrobacter sp. KH172YL61
KEGG pathway pky00500
Class: Metabolism > Carbohydrate metabolism
